Pathway: Taurine and hypotaurine metabolism - Mycobacterium leprae Br4923
KEGG pathway mlb00430
Organism: Mycobacterium leprae Br4923 (Prokaryotes > Bacteria > Actinomycetota > Mycobacterium)
The steps and any description are KEGG's general ones. This genome's genes are matched to them by orthology.
Only part of this genome's gene assignments is listed here.
Class: Metabolism > Metabolism of other amino acids

## Reactions
- L-Glutamate => 2-Oxoglutarate. L-Glutamate + NAD+ + H2O <=> 2-Oxoglutarate + Ammonia + NADH + H+ (R00243, EC 1.4.1.2). Catalysed by glutamate dehydrogenase: MLBr01249.
- L-Alanine <=> Pyruvate. L-Alanine + NAD+ + H2O <=> Pyruvate + Ammonia + NADH + H+ (R00396, EC 1.4.1.1). Catalysed by alanine dehydrogenase: ald (MLBr01532).
